One subsystem of Path2Models BMID000000140628, a genome-scale metabolic model of Burkholderia pseudomallei (strain 1106a): 69 reactions and 138 genes.
The model assigns no subsystems; reactions are grouped by the KEGG pathway of their KEGG reaction, so a group may be only a fragment of its pathway. Arrows are two-way because the pipeline did not curate directions.

1. L-Glutamate:ammonia ligase (ADP-forming), EC 6.3.1.2
   H(+) + L-glutamine zwitterion + ADP + phosphate <-> NH4(+) + ATP + L-glutamate  (intracellular)
   Genes: BURPS1106A_2690 or BURPS1106A_2711 or BURPS1106A_A0636 or BURPS1106A_A0842 or MetaCyc_GHVF_4722_MONOMER or MetaCyc_GHVF_2690_MONOMER or MetaCyc_GHVF_2711_MONOMER

2. L-glutamate:NAD+ oxidoreductase (deaminating), EC 1.4.1.2, 1.4.1.3, 1.4.1.4
   H2O + NAD(+) + L-glutamate <-> H(+) + NADH(2-) + NH4(+) + 2-oxoglutarate  (intracellular)
   Genes: BURPS1106A_3432 or BURPS1106A_3746 or BURPS1106A_3747

3. L-Glutamate:NADP+ oxidoreductase (deaminating), EC 1.4.1.13, 1.4.1.2, 1.4.1.3, 1.4.1.4
   H2O + NADP(+) + L-glutamate <-> H(+) + NH4(+) + 2-oxoglutarate + NADPH  (intracellular)
   Genes: BURPS1106A_3432 or BURPS1106A_3746 or BURPS1106A_3747 or MetaCyc_GHVF_3390_MONOMER or MetaCyc_GHVF_3746_MONOMER or MetaCyc_GHVF_3747_MONOMER or MetaCyc_GHVF_3432_MONOMER

4. N2-Acetyl-L-ornithine:2-oxoglutarate aminotransferase, EC 2.6.1.11
   2-oxoglutarate + N(2)-acetyl-L-ornithine zwitterion <-> 2-acetamido-5-oxopentanoate + L-glutamate  (intracellular)
   Genes: BURPS1106A_0996 or BURPS1106A_2785 or MetaCyc_GHVF_995_MONOMER or MetaCyc_GHVF_2785_MONOMER

5. N-acetyl-L-glutamate-5-semialdehyde:NADP+ 5-oxidoreductase (phosphrylating), EC 1.2.1.38
   H(+) + N-acetyl-L-gamma-glutamyl phosphate(3-) + NADPH <-> 2-acetamido-5-oxopentanoate + NADP(+) + phosphate  (intracellular)
   Genes: BURPS1106A_3855 or MetaCyc_GHVF_3855_MONOMER

6. (S)-1-pyrroline-5-carboxylate:NADP+ oxidoreductase, EC 1.5.1.12
   2 H2O + (S)-1-pyrroline-5-carboxylate + NADP(+) <-> H(+) + NADPH + L-glutamate  (intracellular)
   Genes: BURPS1106A_4032 or MetaCyc_GHVF_4032_MONOMER

7. L-Glutamine amidohydrolase, EC 1.4.1.13, 1.4.7.1, 3.5.1.2, 3.5.1.38, 4.3.3.6, 6.3.5.4, 6.3.5.5
   H2O + L-glutamine zwitterion <-> NH4(+) + L-glutamate  (intracellular)
   Genes: BURPS1106A_A0842 or BURPS1106A_2690 or BURPS1106A_2711 or BURPS1106A_A0636 or MetaCyc_GHVF_732_MONOMER or MetaCyc_GHVF_1916_MONOMER or MetaCyc_GHVF_3390_MONOMER or MetaCyc_GHVF_4316_MONOMER or MetaCyc_GHVF_4928_MONOMER or MetaCyc_GHVF_5002_MONOMER or MetaCyc_GHVF_1506_MONOMER or MetaCyc_GHVF_1508_MONOMER or MetaCyc_GHVF_3746_MONOMER or MetaCyc_GHVF_3747_MONOMER

8. (S)-1-pyrroline-5-carboxylate:NAD+ oxidoreductase, EC 1.5.1.-, 1.5.1.12
   2 H2O + (S)-1-pyrroline-5-carboxylate + NAD(+) <-> H(+) + NADH(2-) + L-glutamate  (intracellular)
   Genes: BURPS1106A_4032

9. acetyl-CoA:L-glutamate N-acetyltransferase, EC 2.1.4.1, 2.3.1.1
   H(+) + CoA + N-acetyl-L-glutamate(2-) <-> acetyl-CoA(4-) + L-glutamate  (intracellular)
   Genes: BURPS1106A_2699 or BURPS1106A_3539 or MetaCyc_GHVF_2699_MONOMER or MetaCyc_GHVF_3539_MONOMER

10. acetyl-CoA:putrescine N-acetyltransferase, EC 2.3.1.57
   H(+) + N-acetylputrescinium + CoA <-> putrescine + acetyl-CoA(4-)  (intracellular)
   Genes: BURPS1106A_0126 or MetaCyc_GHVF_126_MONOMER

11. S-adenosylmethioninamine:putrescine 3-aminopropyltransferase, EC 2.5.1.16
   H(+) + spermidine(3+) + 5'-S-methyl-5'-thioadenosine <-> putrescine + S-adenosylmethioninaminium  (intracellular)
   Genes: BURPS1106A_3470 or BURPS1106A_A1537 or MetaCyc_GHVF_5620_MONOMER or MetaCyc_GHVF_3470_MONOMER

12. S-adenosylmethioninamine:spermidine 3-aminopropyltransferase, EC 2.5.1.16, 2.5.1.22
   H(+) + 5'-S-methyl-5'-thioadenosine + spermine(4+) <-> spermidine(3+) + S-adenosylmethioninaminium  (intracellular)
   Genes: BURPS1106A_3470 or BURPS1106A_A1537 or MetaCyc_GHVF_5620_MONOMER

13. S-adenosyl-L-methionine carboxy-lyase [(5-deoxy-5-adenosyl)(3-aminopropyl)methylsulfonium-forming], EC 4.1.1.50
   H(+) + S-adenosyl-L-methionine <-> CO(2) + S-adenosylmethioninaminium  (intracellular)

14. Urea amidohydrolase, EC 3.5.1.5
   2 H(+) + urea + H2O <-> CO(2) + 2 NH4(+)  (intracellular)
   Genes: BURPS1106A_3110 or BURPS1106A_3111 or BURPS1106A_3112 or MetaCyc_GHVF_3110_MONOMER or MetaCyc_GHVF_3111_MONOMER or MetaCyc_GHVF_3112_MONOMER

15. ATP:carbamate phosphotransferase, EC 2.7.2.2
   2 H(+) + carbamoyl phosphate(2-) + ADP <-> CO(2) + NH4(+) + ATP  (intracellular)
   Genes: BURPS1106A_1984 or MetaCyc_GHVF_1985_MONOMER

16. L-arginine carboxy-lyase (agmatine-forming), EC 4.1.1.19
   H(+) + L-argininium(1+) <-> CO(2) + agmatinium(2+)  (intracellular)
   Genes: BURPS1106A_1064 or MetaCyc_GHVF_1063_MONOMER

17. Agmatine amidinohydrolase, EC 3.5.3.11
   H2O + agmatinium(2+) <-> urea + putrescine  (intracellular)
   Genes: BURPS1106A_A0643 or BURPS1106A_A2157 or MetaCyc_GHVF_4729_MONOMER or MetaCyc_GHVF_6239_MONOMER

18. N-Carbamoylputrescine amidohydrolase, EC 3.5.1.53
   2 H(+) + N-carbamoylputrescinium(1+) + H2O <-> putrescine + CO(2) + NH4(+)  (intracellular)
   Genes: BURPS1106A_0142

19. N2-succinyl-L-arginine iminohydrolase (decarboxylating), EC 2.6.1.69, 3.5.3.23
   2 H(+) + N(2)-(3-carboxylatopropionyl)-L-arginine(1-) + 2 H2O <-> N(2)-succinyl-L-ornithinate(1-) + CO(2) + 2 NH4(+)  (intracellular)
   Genes: BURPS1106A_2781 or MetaCyc_GHVF_2781_MONOMER

20. carboxyspermidine carboxy-lyase (spermidine-forming), EC 4.1.1.-, 4.1.1.96
   H(+) + carboxyspermidine <-> spermidine(3+) + CO(2)  (intracellular)
   Genes: BURPS1106A_A1968

21. carboxynorspermidine carboxy-lyase (norspermidine-forming), EC 4.1.1.-, 4.1.1.96
   H(+) + carboxynorspermidine <-> CO(2) + bis(3-azaniumylpropyl)azanium  (intracellular)
   Genes: BURPS1106A_A1968 or MetaCyc_GHVF_6051_MONOMER

22. Carbon-dioxide:ammonia ligase (ADP-forming,carbamate-phosphorylating), EC 6.3.4.16
   3 H(+) + carbamoyl phosphate(2-) + 2 ADP + phosphate <-> CO(2) + NH4(+) + H2O + 2 ATP  (intracellular)
   Genes: BURPS1106A_1984

23. urea-1-carboxylate amidohydrolase, EC 3.5.1.54
   3 H(+) + urea-1-carboxylate + H2O <-> 2 CO(2) + 2 NH4(+)  (intracellular)
   Genes: MetaCyc_GHVF_265_MONOMER or MetaCyc_GHVF_266_MONOMER

24. 4-Guanidinobutanamide amidohydrolase, EC 3.5.1.4
   H2O + 4-guanidiniumylbutanamide(1+) <-> 4-guanidinobutanoic acid zwitterion + NH4(+)  (intracellular)
   Genes: BURPS1106A_1265 or BURPS1106A_2972 or BURPS1106A_A1252 or BURPS1106A_A3121 or MetaCyc_GHVF_3916_MONOMER or MetaCyc_GHVF_5335_MONOMER or MetaCyc_GHVF_7203_MONOMER or MetaCyc_GHVF_1264_MONOMER or MetaCyc_GHVF_2972_MONOMER

25. R07415, EC 1.4.3.-
   gamma-L-glutamylputrescinium(1+) + H2O + dioxygen <-> gamma-glutamyl-gamma-aminobutyraldehyde + NH4(+) + hydrogen peroxide  (intracellular)
   Genes: BURPS1106A_A0628

26. R07417, EC 1.2.1.-
   H(+) + H(+) + NADH(2-) + 4-(L-gamma-glutamylamino)butanoate <-> gamma-glutamyl-gamma-aminobutyraldehyde + H2O + NAD(+)  (intracellular)
   Genes: BURPS1106A_A0642

27. R07418, EC 1.2.1.-
   2 H(+) + 4-(L-gamma-glutamylamino)butanoate + NADPH <-> gamma-glutamyl-gamma-aminobutyraldehyde + H2O + NADP(+)  (intracellular)
   Genes: BURPS1106A_A0642

28. L-Proline:NADP+ 5-oxidoreductase, EC 1.5.1.2
   2 H(+) + (S)-1-pyrroline-5-carboxylate + NADPH <-> L-proline + NADP(+)  (intracellular)
   Genes: BURPS1106A_3334 or BURPS1106A_4032 or MetaCyc_GHVF_3334_MONOMER

29. trans-4-Hydroxy-L-proline:NADP+ 5-oxidoreductase, EC 1.5.1.12, 1.5.1.2
   H(+) + H(+) + NADPH + 1-pyrroline-3-hydroxy-5-carboxylate <-> NADP(+) + trans-4-hydroxy-L-proline zwitterion  (intracellular)
   Genes: BURPS1106A_3334

30. trans-4-Hydroxy-L-proline:NAD+ 5-oxidoreductase, EC 1.5.1.12, 1.5.1.2
   H(+) + H(+) + NADH(2-) + 1-pyrroline-3-hydroxy-5-carboxylate <-> NAD(+) + trans-4-hydroxy-L-proline zwitterion  (intracellular)
   Genes: BURPS1106A_3334

31. trans-4-Hydroxy-L-proline 2-epimerase, EC 5.1.1.8
   cis-4-hydroxy-D-proline zwitterion <-> trans-4-hydroxy-L-proline zwitterion  (intracellular)
   Genes: BURPS1106A_A0473 or MetaCyc_GHVF_4558_MONOMER

32. trans-4-Hydroxy-L-proline:(acceptor) oxidoreductase, EC 1.5.-.-, 1.5.1.12, 1.5.99.8
   H(+) + FADH2 + 1-pyrroline-3-hydroxy-5-carboxylate <-> trans-4-hydroxy-L-proline zwitterion + FAD  (intracellular)
   Genes: BURPS1106A_3334

33. L-Proline:NAD+ 5-oxidoreductase, EC 1.5.1.2, 1.5.99.8
   H(+) + H(+) + NADH(2-) + (S)-1-pyrroline-5-carboxylate <-> L-proline + NAD(+)  (intracellular)
   Genes: BURPS1106A_3334 or BURPS1106A_4032

34. L-1-Pyrroline-3-hydroxy-5-carboxylate:NAD+ oxidoreductase, EC 1.5.1.-, 1.5.1.12
   2 H2O + NAD(+) + 1-pyrroline-3-hydroxy-5-carboxylate <-> H(+) + NADH(2-) + 4-hydroxy-L-glutamate(1-)  (intracellular)
   Genes: BURPS1106A_4032 or MetaCyc_GHVF_4032_MONOMER

35. L-1-Pyrroline-3-hydroxy-5-carboxylate:NADP+ oxidoreductase, EC 1.5.1.12
   2 H2O + NADP(+) + 1-pyrroline-3-hydroxy-5-carboxylate <-> H(+) + 4-hydroxy-L-glutamate(1-) + NADPH  (intracellular)
   Genes: BURPS1106A_4032

36. L-erythro-4-Hydroxyglutamate:NAD+ oxidoreductase, EC 1.5.1.12, 1.5.99.8
   H2O + L-4-hydroxyglutamate semialdehyde + NAD(+) <-> 2 H(+) + NADH(2-) + 4-hydroxy-L-glutamate(1-)  (intracellular)
   Genes: BURPS1106A_4032

37. D-Aspartate:2-oxoglutarate aminotransferase, EC 2.6.1.21
   4-hydroxy-L-glutamate(1-) + oxaloacetate <-> D-4-hydroxy-2-oxoglutarate + D-aspartate(1-)  (intracellular)
   Genes: BURPS1106A_0459

38. D-4-Hydroxy-2-oxoglutarate glyoxylate-lyase, EC 4.1.1.3, 4.1.2.14, 4.1.3.16
   pyruvate + glyoxylate <-> D-4-hydroxy-2-oxoglutarate  (intracellular)
   Genes: BURPS1106A_3441

39. L-erythro-4-hydroxyglutamate:2-oxoglutarate aminotransferase, EC 2.6.1.1, 2.6.1.23
   2-oxoglutarate + 4-hydroxy-L-glutamate(1-) <-> L-glutamate + D-4-hydroxy-2-oxoglutarate  (intracellular)
   Genes: BURPS1106A_0459

40. N2-Acetyl-L-ornithine:L-glutamate N-acetyltransferase, EC 2.3.1.35
   L-ornithinium(1+) + N-acetyl-L-glutamate(2-) <-> N(2)-acetyl-L-ornithine zwitterion + L-glutamate  (intracellular)
   Genes: BURPS1106A_3539 or BURPS1106A_2405 or MetaCyc_GHVF_3539_MONOMER

41. N2-Acetyl-L-ornithine amidohydrolase, EC 3.5.1.14, 3.5.1.16
   H2O + N(2)-acetyl-L-ornithine zwitterion <-> L-ornithinium(1+) + acetate  (intracellular)
   Genes: BURPS1106A_2405 or BURPS1106A_3539 or MetaCyc_GHVF_2404_MONOMER

42. Carbamoyl-phosphate:L-ornithine carbamoyltransferase, EC 2.1.3.3
   H(+) + L-citrulline zwitterion + phosphate <-> L-ornithinium(1+) + carbamoyl phosphate(2-)  (intracellular)
   Genes: BURPS1106A_1986 or MetaCyc_GHVF_920_MONOMER or MetaCyc_GHVF_1986_MONOMER

43. L-ornithine ammonia-lyase (cyclizing; L-proline-forming), EC 4.3.1.12
   L-ornithinium(1+) <-> L-proline + NH4(+)  (intracellular)
   Genes: BURPS1106A_A1291 or MetaCyc_GHVF_5373_MONOMER

44. L-Arginine iminohydrolase, EC 3.5.3.15, 3.5.3.6
   H2O + L-argininium(1+) <-> NH4(+) + L-citrulline zwitterion  (intracellular)
   Genes: BURPS1106A_1987 or MetaCyc_GHVF_1987_MONOMER

45. L-Citrulline:L-aspartate ligase (AMP-forming), EC 6.3.4.5
   H(+) + diphosphate(3-) + AMP + (N(omega)-L-arginino)succinate(1-) <-> L-citrulline zwitterion + ATP + L-aspartate(1-)  (intracellular)
   Genes: BURPS1106A_0319 or BURPS1106A_2016 or MetaCyc_GHVF_319_MONOMER or MetaCyc_GHVF_2016_MONOMER

46. N-acetyl-L-citrulline amidohydrolase, EC 3.5.1.16, 3.5.1.-
   H2O + N-acetyl-L-citrullinate <-> L-citrulline zwitterion + acetate  (intracellular)
   Genes: BURPS1106A_2405 or MetaCyc_GHVF_2404_MONOMER

47. N-Acetylputrescine acetylhydrolase, EC 3.5.1.62
   putrescine + acetate <-> N-acetylputrescinium + H2O  (intracellular)
   Genes: BURPS1106A_0126 or MetaCyc_GHVF_5762_MONOMER or MetaCyc_GHVF_1156_MONOMER

48. L-Arginine,NADPH:oxygen oxidoreductase (nitric-oxide-forming), EC 1.14.13.165, 1.14.13.39
   4 H2O + 2 L-citrulline zwitterion + 2 nitric oxide + 3 NADP(+) <-> H(+) + 4 dioxygen + 3 NADPH + 2 L-argininium(1+)  (intracellular)
   Genes: BURPS1106A_1987

49. 2-(Nomega-L-arginino)succinate arginine-lyase (fumarate-forming), EC 4.3.2.1
   L-argininium(1+) + fumarate(2-) <-> (N(omega)-L-arginino)succinate(1-)  (intracellular)
   Genes: BURPS1106A_1067 or BURPS1106A_2017 or BURPS1106A_2022 or BURPS1106A_2560 or MetaCyc_GHVF_2559_MONOMER or MetaCyc_GHVF_1066_MONOMER or MetaCyc_GHVF_2017_MONOMER or MetaCyc_GHVF_2022_MONOMER

50. succinyl-CoA:L-arginine N2-succinyltransferase, EC 2.3.1.109
   H(+) + CoA + N(2)-(3-carboxylatopropionyl)-L-arginine(1-) <-> L-argininium(1+) + succinyl-CoA(5-)  (intracellular)
   Genes: BURPS1106A_2783 or BURPS1106A_2784

51. N2-(D-1,3-dicarboxypropyl)-L-arginine:NADP+ oxidoreductase (L-arginine-forming), EC 1.5.1.19
   H2O + D-nopalinate(1-) + NADP(+) <-> H(+) + 2-oxoglutarate + NADPH + L-argininium(1+)  (intracellular)
   Genes: MetaCyc_GHVF_4561_MONOMER

52. putrescine:2-oxoglutarate aminotransferase, EC 2.6.1.29, 2.6.1.82
   putrescine + 2-oxoglutarate <-> 4-ammoniobutanal + L-glutamate  (intracellular)
   Genes: MetaCyc_GHVF_4521_MONOMER

53. putrescine:pyruvate aminotransferase, EC 2.6.1.-
   putrescine + pyruvate <-> L-alanine zwitterion + 4-ammoniobutanal  (intracellular)
   Genes: BURPS1106A_2710 or BURPS1106A_A0635

54. 4-Aminobutyraldehyde:NAD+ oxidoreductase, EC 1.2.1.3
   H2O + 4-ammoniobutanal + NADP(+) <-> 2 H(+) + 4-aminobutanoate + NADPH  (intracellular)
   Genes: BURPS1106A_1083 or BURPS1106A_2184 or BURPS1106A_4008 or BURPS1106A_A0435 or BURPS1106A_A1242 or BURPS1106A_A1983

55. 4-aminobutanal:NAD+ 1-oxidoreductase, EC 1.2.1.-, 1.2.1.19, 1.2.1.3
   H2O + 4-ammoniobutanal + NAD(+) <-> 2 H(+) + NADH(2-) + 4-aminobutanoate  (intracellular)
   Genes: BURPS1106A_1083 or BURPS1106A_2184 or BURPS1106A_4008 or BURPS1106A_A0435 or BURPS1106A_A1242 or BURPS1106A_A1983 or MetaCyc_GHVF_4520_MONOMER

56. N-succinyl-L-glutamate 5-semialdehyde:NAD+ oxidoreductase, EC 1.2.1.71
   2 H(+) + NADH(2-) + N-(3-carboxylatopropanoyl)-L-glutamate(3-) <-> N-succinyl-L-glutamic 5-semialdehyde(2-) + H2O + NAD(+)  (intracellular)
   Genes: BURPS1106A_2782 or MetaCyc_GHVF_4128_MONOMER or MetaCyc_GHVF_4553_MONOMER or MetaCyc_GHVF_1082_MONOMER or MetaCyc_GHVF_2184_MONOMER or MetaCyc_GHVF_2782_MONOMER

57. L-Glutamate 5-semialdehyde:NAD+ oxidoreductase, EC 1.5.1.12
   H2O + L-glutamic 5-semialdehyde zwitterion + NAD(+) <-> 2 H(+) + NADH(2-) + L-glutamate  (intracellular)
   Genes: BURPS1106A_4032

58. N-succinyl-L-glutamate amidohydrolase, EC 3.5.1.96
   succinate(2-) + L-glutamate <-> N-(3-carboxylatopropanoyl)-L-glutamate(3-) + H2O  (intracellular)
   Genes: BURPS1106A_2780 or MetaCyc_GHVF_4098_MONOMER or MetaCyc_GHVF_6355_MONOMER or MetaCyc_GHVF_2780_MONOMER

59. ATP:L-glutamate 5-phosphotransferase, EC 2.7.2.11
   ATP + L-glutamate <-> L-gamma-glutamyl phosphate(2-) + ADP  (intracellular)
   Genes: BURPS1106A_3523 or MetaCyc_GHVF_3523_MONOMER

60. L-glutamate-5-semialdehyde:NADP+ 5-oxidoreductase (phosphorylating), EC 1.2.1.41
   H(+) + L-gamma-glutamyl phosphate(2-) + NADPH <-> L-glutamic 5-semialdehyde zwitterion + NADP(+) + phosphate  (intracellular)
   Genes: BURPS1106A_3447 or MetaCyc_GHVF_3447_MONOMER

61. R03314
   H(+) + H2O + (S)-1-pyrroline-5-carboxylate <-> L-glutamic 5-semialdehyde zwitterion  (intracellular)

62. N2-succinyl-L-ornithine:2-oxoglutarate 5-aminotransferase, EC 2.6.1.81
   N(2)-succinyl-L-ornithinate(1-) + 2-oxoglutarate <-> N-succinyl-L-glutamic 5-semialdehyde(2-) + L-glutamate  (intracellular)
   Genes: MetaCyc_GHVF_2785_MONOMER

63. N4-Acetylaminobutanal:NAD+ oxidoreductase, EC 1.2.1.3
   2 H(+) + NADH(2-) + 4-acetamidobutanoate <-> 4-acetamidobutanal + H2O + NAD(+)  (intracellular)
   Genes: BURPS1106A_1083 or BURPS1106A_2184 or BURPS1106A_4008 or BURPS1106A_A0435 or BURPS1106A_A1242 or BURPS1106A_A1983 or MetaCyc_GHVF_4128_MONOMER or MetaCyc_GHVF_4553_MONOMER or MetaCyc_GHVF_4577_MONOMER or MetaCyc_GHVF_4728_MONOMER or MetaCyc_GHVF_4901_MONOMER or MetaCyc_GHVF_5325_MONOMER or MetaCyc_GHVF_6631_MONOMER or MetaCyc_GHVF_1082_MONOMER or MetaCyc_GHVF_2184_MONOMER

64. Creatinine iminohydrolase, EC 3.5.4.1, 3.5.4.21
   H(+) + creatinine + H2O <-> NH4(+) + N-methylhydantoin  (intracellular)
   Genes: BURPS1106A_A1034

65. 1-Pyrroline-4-hydroxy-2-carboxylate aminohydrolase (decyclizing), EC 3.5.4.22
   H(+) + 4-hydroxy-1-pyrroline-2-carboxylate + H2O <-> NH4(+) + 2,5-dioxopentanoate  (intracellular)
   Genes: MetaCyc_GHVF_4556_MONOMER

66. L-proline:(acceptor) oxidoreductase, EC 1.5.99.8
   H(+) + AH2 + (S)-1-pyrroline-5-carboxylate <-> L-proline + an oxidized electron acceptor  (intracellular)
   Genes: BURPS1106A_4032 or BURPS1106A_3334

67. R00135, EC 3.4.11.5
   H2O + a peptide <-> L-proline + a peptide  (intracellular)
   Genes: BURPS1106A_A0279

68. Urea:carbon-dioxide ligase (ADP-forming), EC 6.3.4.6
   H(+) + urea-1-carboxylate + ADP + phosphate <-> urea + ATP + bicarbonate  (intracellular)
   Genes: BURPS1106A_A0271

69. ATP:N-acetyl-L-glutamate 5-phosphotransferase, EC 2.7.2.8
   ATP + N-acetyl-L-glutamate(2-) <-> N-acetyl-L-gamma-glutamyl phosphate(3-) + ADP  (intracellular)
   Genes: BURPS1106A_0195 or MetaCyc_GHVF_195_MONOMER

Genes: BURPS1106A_3110, BURPS1106A_3111, BURPS1106A_3112, MetaCyc_GHVF_3110_MONOMER, MetaCyc_GHVF_3111_MONOMER, MetaCyc_GHVF_3112_MONOMER, BURPS1106A_1984, MetaCyc_GHVF_1985_MONOMER, BURPS1106A_0319, BURPS1106A_2016, MetaCyc_GHVF_319_MONOMER, MetaCyc_GHVF_2016_MONOMER, BURPS1106A_1067, BURPS1106A_2017, BURPS1106A_2022, BURPS1106A_2560, MetaCyc_GHVF_2559_MONOMER, MetaCyc_GHVF_1066_MONOMER, MetaCyc_GHVF_2017_MONOMER, MetaCyc_GHVF_2022_MONOMER, BURPS1106A_3432, BURPS1106A_3746, BURPS1106A_3747, MetaCyc_GHVF_3390_MONOMER, MetaCyc_GHVF_3746_MONOMER, MetaCyc_GHVF_3747_MONOMER, MetaCyc_GHVF_3432_MONOMER, BURPS1106A_2690, BURPS1106A_2711, BURPS1106A_A0636, BURPS1106A_A0842, MetaCyc_GHVF_4722_MONOMER, MetaCyc_GHVF_2690_MONOMER, MetaCyc_GHVF_2711_MONOMER, MetaCyc_GHVF_732_MONOMER, MetaCyc_GHVF_1916_MONOMER, MetaCyc_GHVF_4316_MONOMER, MetaCyc_GHVF_4928_MONOMER, MetaCyc_GHVF_5002_MONOMER, MetaCyc_GHVF_1506_MONOMER, MetaCyc_GHVF_1508_MONOMER, BURPS1106A_4032, MetaCyc_GHVF_4032_MONOMER, BURPS1106A_3470, BURPS1106A_A1537, MetaCyc_GHVF_5620_MONOMER, MetaCyc_GHVF_3470_MONOMER, BURPS1106A_1986, MetaCyc_GHVF_920_MONOMER, MetaCyc_GHVF_1986_MONOMER, BURPS1106A_2699, BURPS1106A_3539, MetaCyc_GHVF_2699_MONOMER, MetaCyc_GHVF_3539_MONOMER, BURPS1106A_0195, MetaCyc_GHVF_195_MONOMER, BURPS1106A_3855, MetaCyc_GHVF_3855_MONOMER, BURPS1106A_0996, BURPS1106A_2785, MetaCyc_GHVF_995_MONOMER, MetaCyc_GHVF_2785_MONOMER, BURPS1106A_2405, MetaCyc_GHVF_2404_MONOMER, BURPS1106A_3334, MetaCyc_GHVF_3334_MONOMER, BURPS1106A_A0279, BURPS1106A_0459, BURPS1106A_3441, BURPS1106A_1265, BURPS1106A_2972, BURPS1106A_A1252, BURPS1106A_A3121, MetaCyc_GHVF_3916_MONOMER, MetaCyc_GHVF_5335_MONOMER, MetaCyc_GHVF_7203_MONOMER, MetaCyc_GHVF_1264_MONOMER, MetaCyc_GHVF_2972_MONOMER, BURPS1106A_1064, MetaCyc_GHVF_1063_MONOMER, BURPS1106A_A0643, BURPS1106A_A2157, MetaCyc_GHVF_4729_MONOMER, MetaCyc_GHVF_6239_MONOMER, BURPS1106A_0142, BURPS1106A_2783, BURPS1106A_2784, BURPS1106A_2781, MetaCyc_GHVF_2781_MONOMER, BURPS1106A_2782, MetaCyc_GHVF_4128_MONOMER, MetaCyc_GHVF_4553_MONOMER, MetaCyc_GHVF_1082_MONOMER, MetaCyc_GHVF_2184_MONOMER, MetaCyc_GHVF_2782_MONOMER, BURPS1106A_2780, MetaCyc_GHVF_4098_MONOMER, MetaCyc_GHVF_6355_MONOMER, MetaCyc_GHVF_2780_MONOMER, BURPS1106A_3523, MetaCyc_GHVF_3523_MONOMER, BURPS1106A_3447, MetaCyc_GHVF_3447_MONOMER, BURPS1106A_A0628, BURPS1106A_A0642, BURPS1106A_2710, BURPS1106A_A0635, BURPS1106A_1083, BURPS1106A_2184, BURPS1106A_4008, BURPS1106A_A0435, BURPS1106A_A1242, BURPS1106A_A1983, MetaCyc_GHVF_4520_MONOMER, BURPS1106A_0126, MetaCyc_GHVF_126_MONOMER, MetaCyc_GHVF_4577_MONOMER, MetaCyc_GHVF_4728_MONOMER, MetaCyc_GHVF_4901_MONOMER, MetaCyc_GHVF_5325_MONOMER, MetaCyc_GHVF_6631_MONOMER, BURPS1106A_A0271, BURPS1106A_1987, MetaCyc_GHVF_1987_MONOMER, BURPS1106A_A1291, MetaCyc_GHVF_5373_MONOMER, BURPS1106A_A0473, MetaCyc_GHVF_4558_MONOMER, BURPS1106A_A1034, BURPS1106A_A1968, MetaCyc_GHVF_6051_MONOMER, MetaCyc_GHVF_5762_MONOMER, MetaCyc_GHVF_1156_MONOMER, MetaCyc_GHVF_265_MONOMER, MetaCyc_GHVF_266_MONOMER, MetaCyc_GHVF_4521_MONOMER, MetaCyc_GHVF_4556_MONOMER, MetaCyc_GHVF_4561_MONOMER

Subsystem: Arginine and proline metabolism